Organism: Homo sapiens
Category: Metabolite Pathway / Metabolic

## Summary
A triglyceride (TG, triacylglycerol, TAG, or triacylglyceride) is an ester derived from glycerol and three fatty acids. Triglycerides are the main constituents of body fat in humans and other animals, as well as vegetable fat. They are also present in the blood to enable the bidirectional transference of adipose fat and blood glucose from the liver, and are a major component of human skin oils. (Wikipedia) De novo biosynthesis of triglycerides is also known as the phosphatidic acid pathway, and it is mainly associated with the liver and adipose tissue. All membrane-localized enzymes are coloured dark green in the image. First, dihydroxyacetone phosphate (or glycerone phosphate) from glycolysis is used by the cytosolic enzyme glycerol-3-phosphate dehydrogenase [NAD(+)] to synthesize sn-glycerol 3-phosphate. Second, the mitochondrial outer membrane enzyme glycerol-3-phosphate acyltransferase esterifies an acyl-group to the sn-1 position of sn-glycerol 3-phosphate to form 1-acyl-sn-glycerol 3-phosphate (lysophosphatidic acid or LPA). The next three steps are localized to the endoplasmic reticulum membrane. The enzyme 1-acyl-sn-glycerol-3-phosphate acyltransferase converts LPA into phosphatidic acid (1,2-diacyl-sn-glycerol 3-phosphate) by esterifying an acyl-group to the sn-2 position of the glycerol backbone. Next, magnesium-dependent phosphatidate phosphatase catalyzes the conversion of phosphatidic acid into diacylglycerol. Last, the enzyme diacylglycerol O-acyltransferase synthesizes triacylglycerol from diacylglycerol and a fatty acyl-CoA.

## Steps
1. NADH + Dihydroxyacetone phosphate + Hydrogen Ion => NAD + Glycerol 3-phosphate; enzyme: Glycerol-3-phosphate dehydrogenase [NAD(+)], cytoplasmic (GPD1)
2. Linoleoyl-CoA + Glycerol 3-phosphate => Coenzyme A + LPA(18:2(9Z,12Z)/0:0); enzyme: Glycerol-3-phosphate acyltransferase 1, mitochondrial (GPAM)
3. Arachidonyl-CoA + LPA(18:2(9Z,12Z)/0:0) => Coenzyme A + PA(18:2(9Z,12Z)/20:4(5Z,8Z,11Z,14Z)); enzyme: 1-acyl-sn-glycerol-3-phosphate acyltransferase alpha (AGPAT1)
4. Water + PA(18:2(9Z,12Z)/20:4(5Z,8Z,11Z,14Z)) => DG(18:2(9Z,12Z)/20:4(5Z,8Z,11Z,14Z)/0:0) + Phosphate; enzyme: Phosphatidate phosphatase LPIN1 (LPIN1)
5. DG(18:2(9Z,12Z)/20:4(5Z,8Z,11Z,14Z)/0:0) + Eicosadienoyl-CoA => Coenzyme A + TG(18:2(9Z,12Z)/20:4(5Z,8Z,11Z,14Z)/20:2(11Z,14Z)); enzyme: Diacylglycerol O-acyltransferase 1 (DGAT1)

## Linked pathways
Glycolysis via Dihydroxyacetone phosphate

## Proteins
Glycerol-3-phosphate acyltransferase 1, mitochondrial (GPAM, Q9HCL2); Glycerol-3-phosphate dehydrogenase [NAD(+)], cytoplasmic (GPD1, P21695); 1-acyl-sn-glycerol-3-phosphate acyltransferase alpha (AGPAT1, Q99943); Diacylglycerol O-acyltransferase 1 (DGAT1, O75907); Phosphatidate phosphatase LPIN1 (LPIN1, Q14693)

## Metabolites
Arachidonyl-CoA; Coenzyme A; DG(18:2(9Z,12Z)/20:4(5Z,8Z,11Z,14Z)/0:0); Dihydroxyacetone phosphate; Eicosadienoyl-CoA; Glycerol 3-phosphate; Hydrogen Ion; LPA(18:2(9Z,12Z)/0:0); Linoleoyl-CoA; NAD; NADH; PA(18:2(9Z,12Z)/20:4(5Z,8Z,11Z,14Z)); Phosphate; TG(18:2(9Z,12Z)/20:4(5Z,8Z,11Z,14Z)/20:2(11Z,14Z)); Water

## References
PMID 18238778, PMID 21873652, PMID 16214399, PMID 8944226, PMID 24549054, PMID 7772607, PMID 14702039, PMID 17974005

Pathway: De Novo Triacylglycerol Biosynthesis TG(18:2(9Z,12Z)/20:4(5Z,8Z,11Z,14Z)/20:2(11Z,14Z)) (SMP0033275, PW034177)